Path2Models BMID000000141791: Aflatoxin biosynthesis
Organism: Burkholderia ambifaria (strain ATCC BAA-244 / AMMD)
1 reaction and 4 genes.
The model assigns no subsystems; reactions are grouped by the KEGG pathway of their KEGG reaction, so a group may be only a fragment of its pathway. Arrows are two-way because the pipeline did not curate directions.

reaction | equation | compartment | EC | gene rule | PMID
MNXR358_i: Acetyl-CoA:carbon-dioxide ligase (ADP-forming) | H(+) + malonyl-CoA(5-) + ADP + phosphate <-> acetyl-CoA(4-) + ATP + bicarbonate | intracellular | 6.4.1.2 | Bamb_0506 or Bamb_0507 or Bamb_2111 or Bamb_3351 | -